One subsystem of AGORA2 Streptococcus anginosus SK1138, a genome-scale metabolic model of Streptococcus anginosus SK1138, version 2.01: 4 reactions and 7 genes.

reaction | equation | compartment | EC | gene rule | PMID
Retinol Dehydrogenase (All-Trans) | NAD+ + All-trans-Retinol <=> H+ + NADH + All-trans-Retinal | cytosol | 1.1.1.1, 1.1.1.105 | HMPREF1126_RS04050 or HMPREF1126_RS08115 or HMPREF1126_RS05680 | -
Retinol Isomerase (11-Cis) | All-trans-Retinol <=> 11-cis-retinol | cytosol | 5.2.1.7 | WP_003042344.1 or WP_003040681.1 | -
Long-Chain-Alcohol O-Fatty-Acyltransferase | Palmitoyl-CoA (n-C16:0CoA) + 11-cis-retinol <=> 11-Cis-Retinyl-Palmitate + CoA | cytosol | 2.3.1.75, 2.3.1.76, 2.3.1.135 | WP_003029342.1 or HMPREF1126_RS06805 | -
Acyl-CoA:retinol O-acyltransferase | Acyl coenzyme A + All-trans-Retinol <=> Retinyl Ester + CoA + H+ | cytosol | - | WP_003029342.1 or HMPREF1126_RS06805 | -

Subsystem: Vitamin A metabolism